D-Glutamine and D-glutamate metabolism in Lactobacillus gasseri
Subsystem of Lactobacillus gasseri strain 4M13 (Tjmoutinho/Lactobacillus), a genome-scale metabolic model of Lactobacillus gasseri. It holds 3 reactions and 2 genes.
The model file names no subsystems; reactions are grouped by the subsystem or pathway that their identifiers have in BiGG, VMH, KEGG or MetaCyc, so a group may be only a fragment of its pathway.

1. glutamate racemase, EC 5.1.1.3
   L-Glutamate <=> D-Glutamate  (cytosol)
   Genes: 1596__SBML_DOT6SBML_DOT__peg_._480

2. UDP-N-acetylmuramoyl-L-alanine:D-glutamate ligase(ADP-forming), EC 6.3.2.9
   ATP + D-Glutamate + UDP-N-acetylmuramoyl-L-alanine => ADP + Phosphate + H+ + UDP-N-acetylmuramoyl-L-alanyl-D-glutamate  (cytosol)
   Genes: 1596__SBML_DOT6SBML_DOT__peg_._1609

3. UDP-N-acetylmuramate:L-alanine ligase (ADP-forming), EC 6.3.2.8
   ATP + L-Alanine + UDP-MurNAc => ADP + Phosphate + H+ + UDP-N-acetylmuramoyl-L-alanine  (cytosol)